modelS_change_2_remove_GLUN_reaction_120917 (tjasakumelj/gem_sco): Intracellular demand
Organism: Streptomyces coelicolor A3(2)
4 reactions.
The model file names no subsystems; reactions are grouped by the subsystem or pathway that their identifiers have in BiGG, VMH, KEGG or MetaCyc, so a group may be only a fragment of its pathway.

Boundary reactions, cytoplasm, leaves the system: p-Cresol; 5'-deoxyribose; Aminoacetaldehyde; S-Adenosyl-4-methylthio-2-oxobutanoate.